One subsystem of SRR9205603.asm1 (Gibbons-Lab/2021_microbiome_course_data), a genome-scale metabolic model of an organism or community that the file does not name: 5 reactions and 3 genes.
The model file names no subsystems; reactions are grouped by the subsystem or pathway that their identifiers have in BiGG, VMH, KEGG or MetaCyc, so a group may be only a fragment of its pathway.

1. Branched-chain-amino-acid transaminase
   (S)-3-Methyl-2-oxopentanoate + L-Glutamate ⇌ 2-Oxoglutarate + L-Isoleucine  (cytosol)
   Genes: k141_64_24

2. D-alanine transaminase, EC 2.6.1.21
   2-Oxoglutarate + D-Alanine ⇌ D-Glutamate + Pyruvate  (cytosol)
   Genes: k141_109_59

3. IPPT
   ADP + Propanoyl phosphate ⇌ ATP + Isovalerate  (cytosol)

4. OIVD2E
   (S)-3-Methyl-2-oxopentanoate + CoA + 4 H+ + NAD+ → CO2 + 2-methylbutanoyl-CoA + NADH  (cytosol)

5. VOR2bE
   3-Methyl-2-oxobutanoate + CoA + Oxidized ferredoxin → CO2 + Reduced ferredoxin + H+ + Isobutyryl-CoA  (cytosol)
   Genes: k141_59_101

Genes: k141_109_59, k141_64_24, k141_59_101

Subsystem: Stickland Reaction